A KEGG organism pathway
Organism: Hyphomicrobium denitrificans ATCC 51888 (Prokaryotes > Bacteria > Alphaproteobacteria > Hyphomicrobium) (part 2 of 7)
Genes are placed on KEGG's reference pathway by orthology. The organism may not use every step.

Reaction sequence 8
7. New starting compound: UDP <=> dUDP. dUDP + Thioredoxin disulfide + H2O <=> Thioredoxin + UDP (R02018, EC 1.17.4.1). Catalysed by ribonucleoside-diphosphate reductase alpha chain: Hden_0809, Hden_0950, Hden_2760; ribonucleoside-diphosphate reductase beta chain: Hden_0808.
8. dUDP <=> dUTP. ATP + dUDP <=> ADP + dUTP (R02331, EC 2.7.4.6). Catalysed by nucleoside-diphosphate kinase: Hden_2855.

Reaction sequence 9
1. Oxaloacetate <=> Phosphoenolpyruvate. ATP + Oxaloacetate <=> ADP + Phosphoenolpyruvate + CO2 (R00341, EC 4.1.1.49). Catalysed by phosphoenolpyruvate carboxykinase (ATP): Hden_2298.
2. Phosphoenolpyruvate <=> 2-Phospho-D-glycerate. 2-Phospho-D-glycerate <=> Phosphoenolpyruvate + H2O (R00658, EC 4.2.1.11). Catalysed by enolase 1/2/3: Hden_1768.
3. 2-Phospho-D-glycerate <=> 3-Phospho-D-glycerate (R01518, EC 5.4.2.11). Catalysed by 2,3-bisphosphoglycerate-dependent phosphoglycerate mutase: Hden_3325.
4. 3-Phospho-D-glycerate <=> 3-Phospho-D-glyceroyl phosphate. ATP + 3-Phospho-D-glycerate <=> ADP + 3-Phospho-D-glyceroyl phosphate (R01512, EC 2.7.2.3). Catalysed by phosphoglycerate kinase: Hden_1623.
5. 3-Phospho-D-glyceroyl phosphate <=> D-Glyceraldehyde 3-phosphate. D-Glyceraldehyde 3-phosphate + Orthophosphate + NAD+ <=> 3-Phospho-D-glyceroyl phosphate + NADH + H+ (R01061, EC 1.2.1.12). Catalysed by glyceraldehyde 3-phosphate dehydrogenase (phosphorylating): Hden_2446.
6. D-Glyceraldehyde 3-phosphate <=> Glycerone phosphate (R01015, EC 5.3.1.1). Catalysed by triosephosphate isomerase (TIM): Hden_1448.
7. Glycerone phosphate + D-Glyceraldehyde 3-phosphate <=> D-Fructose 1,6-bisphosphate. D-Fructose 1,6-bisphosphate <=> Glycerone phosphate + D-Glyceraldehyde 3-phosphate (R01068, EC 4.1.2.13). Catalysed by fructose-bisphosphate aldolase, class I: Hden_2447.
8. D-Fructose 1,6-bisphosphate <=> D-Fructose 6-phosphate. D-Fructose 1,6-bisphosphate + H2O <=> D-Fructose 6-phosphate + Orthophosphate (R00762, EC 3.1.3.11). Catalysed by fructose-1,6-bisphosphatase I: Hden_3131; fructose-1,6-bisphosphatase II / sedoheptulose-1,7-bisphosphatase: Hden_1524.

Reaction sequence 10
1. GTP <=> Formamidopyrimidine nucleoside triphosphate. GTP + H2O <=> Formamidopyrimidine nucleoside triphosphate (R00428, EC 3.5.4.16). Catalysed by GTP cyclohydrolase IA: Hden_1786, Hden_2720.
2. Formamidopyrimidine nucleoside triphosphate <=> 2,5-Diaminopyrimidine nucleoside triphosphate. Formamidopyrimidine nucleoside triphosphate + H2O <=> 2,5-Diaminopyrimidine nucleoside triphosphate + Formate (R05046, EC 3.5.4.16). Catalysed by GTP cyclohydrolase IA: Hden_1786, Hden_2720.
3. 2,5-Diaminopyrimidine nucleoside triphosphate <=> 2,5-Diamino-6-(5'-triphosphoryl-3',4'-trihydroxy-2'-oxopentyl)-amino-4-oxopyrimidine (R05048, EC 3.5.4.16). Catalysed by GTP cyclohydrolase IA: Hden_1786, Hden_2720.
4. 2,5-Diamino-6-(5'-triphosphoryl-3',4'-trihydroxy-2'-oxopentyl)-amino-4-oxopyrimidine <=> 7,8-Dihydroneopterin 3'-triphosphate. 7,8-Dihydroneopterin 3'-triphosphate + H2O <=> 2,5-Diamino-6-(5'-triphosphoryl-3',4'-trihydroxy-2'-oxopentyl)-amino-4-oxopyrimidine (R04639, EC 3.5.4.16). Catalysed by GTP cyclohydrolase IA: Hden_1786, Hden_2720.
5. 7,8-Dihydroneopterin 3'-triphosphate <=> 6-Carboxy-5,6,7,8-tetrahydropterin. 7,8-Dihydroneopterin 3'-triphosphate + H2O <=> 6-Carboxy-5,6,7,8-tetrahydropterin + Acetaldehyde + Triphosphate (R09959, EC 4.1.2.50). Catalysed by 6-pyruvoyltetrahydropterin/6-carboxytetrahydropterin synthase: Hden_1390, Hden_1775.
6. 6-Carboxy-5,6,7,8-tetrahydropterin <=> 7-Carboxy-7-carbaguanine. 6-Carboxy-5,6,7,8-tetrahydropterin <=> 7-Carboxy-7-carbaguanine + Ammonia (R10002, EC 4.3.99.3). Catalysed by 7-carboxy-7-deazaguanine synthase: Hden_1774.
7. 7-Carboxy-7-carbaguanine <=> 7-Cyano-7-carbaguanine. 2 ATP + Ammonia + 7-Carboxy-7-carbaguanine <=> 2 AMP + 2 Diphosphate + 7-Cyano-7-carbaguanine (R09978, EC 6.3.4.20). Catalysed by 7-cyano-7-deazaguanine synthase: Hden_1770.
8. 7-Cyano-7-carbaguanine <=> 7-Aminomethyl-7-carbaguanine. 7-Aminomethyl-7-carbaguanine + 2 NADP+ <=> 7-Cyano-7-carbaguanine + 2 NADPH + 2 H+ (R07605, EC 1.7.1.13). Catalysed by 7-cyano-7-deazaguanine reductase: Hden_1776.

Reaction sequence 11
1. Phosphoenolpyruvate + D-Erythrose 4-phosphate <=> 2-Dehydro-3-deoxy-D-arabino-heptonate 7-phosphate. Phosphoenolpyruvate + D-Erythrose 4-phosphate + H2O <=> 2-Dehydro-3-deoxy-D-arabino-heptonate 7-phosphate + Orthophosphate (R01826, EC 2.5.1.54). Catalysed by 3-deoxy-7-phosphoheptulonate synthase: Hden_1843.
2. 2-Dehydro-3-deoxy-D-arabino-heptonate 7-phosphate <=> 3-Dehydroquinate. 2-Dehydro-3-deoxy-D-arabino-heptonate 7-phosphate <=> 3-Dehydroquinate + Orthophosphate (R03083, EC 4.2.3.4). Catalysed by shikimate kinase / 3-dehydroquinate synthase: Hden_3170.
3. 3-Dehydroquinate <=> 3-Dehydroshikimate. 3-Dehydroquinate <=> 3-Dehydroshikimate + H2O (R03084, EC 4.2.1.10). Catalysed by 3-dehydroquinate dehydratase II: Hden_0839.
4. 3-Dehydroshikimate <=> Shikimate. Shikimate + NADP+ <=> 3-Dehydroshikimate + NADPH + H+ (R02413, EC 1.1.1.25). Catalysed by shikimate dehydrogenase: Hden_3272.
5. Shikimate <=> Shikimate 3-phosphate. ATP + Shikimate <=> ADP + Shikimate 3-phosphate (R02412, EC 2.7.1.71). Catalysed by shikimate kinase / 3-dehydroquinate synthase: Hden_3170.
6. Shikimate 3-phosphate <=> 5-O-(1-Carboxyvinyl)-3-phosphoshikimate. Phosphoenolpyruvate + Shikimate 3-phosphate <=> Orthophosphate + 5-O-(1-Carboxyvinyl)-3-phosphoshikimate (R03460, EC 2.5.1.19). Catalysed by 3-phosphoshikimate 1-carboxyvinyltransferase: Hden_2329.
7. 5-O-(1-Carboxyvinyl)-3-phosphoshikimate <=> Chorismate. 5-O-(1-Carboxyvinyl)-3-phosphoshikimate <=> Chorismate + Orthophosphate (R01714, EC 4.2.3.5). Catalysed by chorismate synthase: Hden_1972.

Reaction sequence 12
1. D-Fructose 6-phosphate <=> D-Glucosamine 6-phosphate. L-Glutamine + D-Fructose 6-phosphate <=> L-Glutamate + D-Glucosamine 6-phosphate (R00768, EC 2.6.1.16). Catalysed by glutamine---fructose-6-phosphate transaminase (isomerizing): Hden_1649.
2. D-Glucosamine 6-phosphate <=> alpha-D-Glucosamine 1-phosphate. alpha-D-Glucosamine 1-phosphate <=> D-Glucosamine 6-phosphate (R02060, EC 5.4.2.10). Catalysed by phosphoglucosamine mutase: Hden_2410.
3. alpha-D-Glucosamine 1-phosphate <=> N-Acetyl-alpha-D-glucosamine 1-phosphate. Acetyl-CoA + alpha-D-Glucosamine 1-phosphate <=> CoA + N-Acetyl-alpha-D-glucosamine 1-phosphate (R05332, EC 2.3.1.157). Catalysed by bifunctional UDP-N-acetylglucosamine pyrophosphorylase / glucosamine-1-phosphate N-acetyltransferase: Hden_1648.
4. N-Acetyl-alpha-D-glucosamine 1-phosphate <=> UDP-N-acetyl-alpha-D-glucosamine. UTP + N-Acetyl-alpha-D-glucosamine 1-phosphate <=> Diphosphate + UDP-N-acetyl-alpha-D-glucosamine (R00416, EC 2.7.7.23). Catalysed by bifunctional UDP-N-acetylglucosamine pyrophosphorylase / glucosamine-1-phosphate N-acetyltransferase: Hden_1648.
5. UDP-N-acetyl-alpha-D-glucosamine <=> UDP-N-acetyl-3-(1-carboxyvinyl)-D-glucosamine. Phosphoenolpyruvate + UDP-N-acetyl-alpha-D-glucosamine <=> UDP-N-acetyl-3-(1-carboxyvinyl)-D-glucosamine + Orthophosphate (R00660, EC 2.5.1.7). Catalysed by UDP-N-acetylglucosamine 1-carboxyvinyltransferase: Hden_2715.
6. UDP-N-acetyl-3-(1-carboxyvinyl)-D-glucosamine <=> UDP-N-acetylmuramate. UDP-N-acetylmuramate + NAD+ <=> UDP-N-acetyl-3-(1-carboxyvinyl)-D-glucosamine + NADH + H+ (R03191, EC 1.3.1.98). Catalysed by UDP-N-acetylmuramate dehydrogenase: Hden_0245. Alternatively: UDP-N-acetylmuramate + NADP+ <=> UDP-N-acetyl-3-(1-carboxyvinyl)-D-glucosamine + NADPH + H+ (R03192, EC 1.3.1.98). Catalysed by UDP-N-acetylmuramate dehydrogenase: Hden_0245.

Reaction sequence 13
1. Chorismate <=> Anthranilate. Chorismate + Ammonia <=> Anthranilate + Pyruvate + H2O (R00985, EC 4.1.3.27). Catalysed by anthranilate synthase component I: Hden_1446; anthranilate synthase component II: Hden_1443. Alternatively: Chorismate + L-Glutamine <=> Anthranilate + Pyruvate + L-Glutamate (R00986, EC 4.1.3.27). Catalysed by anthranilate synthase component I: Hden_1446; anthranilate synthase component II: Hden_1443.
2. Anthranilate <=> N-(5-Phospho-D-ribosyl)anthranilate. N-(5-Phospho-D-ribosyl)anthranilate + Diphosphate <=> Anthranilate + 5-Phospho-alpha-D-ribose 1-diphosphate (R01073, EC 2.4.2.18). Catalysed by anthranilate phosphoribosyltransferase: Hden_1442.
3. N-(5-Phospho-D-ribosyl)anthranilate <=> 1-(2-Carboxyphenylamino)-1-deoxy-D-ribulose 5-phosphate (R03509, EC 5.3.1.24). Catalysed by phosphoribosylanthranilate isomerase: Hden_2320; phosphoribosyl isomerase A: Hden_1473.
4. 1-(2-Carboxyphenylamino)-1-deoxy-D-ribulose 5-phosphate <=> Indoleglycerol phosphate. 1-(2-Carboxyphenylamino)-1-deoxy-D-ribulose 5-phosphate <=> Indoleglycerol phosphate + CO2 + H2O (R03508, EC 4.1.1.48). Catalysed by indole-3-glycerol phosphate synthase: Hden_1441.
5. Indoleglycerol phosphate <=> L-Tryptophan. L-Serine + Indoleglycerol phosphate <=> L-Tryptophan + D-Glyceraldehyde 3-phosphate + H2O (R02722, EC 4.2.1.20). Catalysed by tryptophan synthase alpha chain: Hden_2318; tryptophan synthase beta chain: Hden_2319.

Reaction sequence 14
1. L-Glutamate <=> N-Acetyl-L-glutamate. Acetyl-CoA + L-Glutamate <=> CoA + N-Acetyl-L-glutamate (R00259, EC 2.3.1.1). Catalysed by glutamate N-acetyltransferase / amino-acid N-acetyltransferase: Hden_3184.
2. N-Acetyl-L-glutamate <=> N-Acetyl-L-glutamate 5-phosphate. ATP + N-Acetyl-L-glutamate <=> ADP + N-Acetyl-L-glutamate 5-phosphate (R02649, EC 2.7.2.8). Catalysed by acetylglutamate kinase: Hden_3419.
3. N-Acetyl-L-glutamate 5-phosphate <=> N-Acetyl-L-glutamate 5-semialdehyde. N-Acetyl-L-glutamate 5-semialdehyde + Orthophosphate + NADP+ <=> N-Acetyl-L-glutamate 5-phosphate + NADPH + H+ (R03443, EC 1.2.1.38). Catalysed by N-acetyl-gamma-glutamyl-phosphate reductase: Hden_1386.
4. N-Acetyl-L-glutamate 5-semialdehyde <=> N-Acetylornithine. N-Acetylornithine + 2-Oxoglutarate <=> N-Acetyl-L-glutamate 5-semialdehyde + L-Glutamate (R02283, EC 2.6.1.11). Catalysed by acetylornithine/N-succinyldiaminopimelate aminotransferase: Hden_0019.
5. N-Acetylornithine <=> L-Ornithine. N-Acetylornithine + H2O <=> Acetate + L-Ornithine (R00669, EC 3.5.1.16). Catalysed by acetylornithine deacetylase: Hden_0023. Alternatively: N-Acetylornithine + L-Glutamate <=> L-Ornithine + N-Acetyl-L-glutamate (R02282, EC 2.3.1.35). Catalysed by glutamate N-acetyltransferase / amino-acid N-acetyltransferase: Hden_3184.

Reaction sequence 15
1. L-Aspartate <=> 4-Phospho-L-aspartate. Reaction R00480 (Hden_3525), as in step 1 of reaction sequence 6.
2. 4-Phospho-L-aspartate <=> L-Aspartate 4-semialdehyde. Reaction R02291 (Hden_3321), as in step 2 of reaction sequence 6.
3. L-Aspartate 4-semialdehyde <=> L-Homoserine. L-Homoserine + NAD+ <=> L-Aspartate 4-semialdehyde + NADH + H+ (R01773, EC 1.1.1.3). Catalysed by homoserine dehydrogenase: Hden_1523. Alternatively: L-Homoserine + NADP+ <=> L-Aspartate 4-semialdehyde + NADPH + H+ (R01775, EC 1.1.1.3). Catalysed by homoserine dehydrogenase: Hden_1523.
4. L-Homoserine <=> O-Phospho-L-homoserine. ATP + L-Homoserine <=> ADP + O-Phospho-L-homoserine (R01771, EC 2.7.1.39). Catalysed by homoserine kinase type II: Hden_2892.
5. O-Phospho-L-homoserine <=> L-Threonine. O-Phospho-L-homoserine + H2O <=> L-Threonine + Orthophosphate (R01466, EC 4.2.3.1). Catalysed by threonine synthase: Hden_2900.

Reaction sequence 16
1. UDP <=> dUDP. Reaction R02018 (Hden_0809, Hden_0950, Hden_2760, Hden_0808), as in step 7 of reaction sequence 8.
2. dUDP <=> dUTP. Reaction R02331 (Hden_2855), as in step 8 of reaction sequence 8.
3. dUTP <=> dUMP. dUTP + H2O <=> dUMP + Diphosphate (R02100, EC 3.6.1.23). Catalysed by dUTP diphosphatase: Hden_3513.
4. dUMP <=> dTMP. dUMP + 5,10-Methylenetetrahydrofolate <=> Dihydrofolate + dTMP (R02101, EC 2.1.1.45). Catalysed by thymidylate synthase: Hden_0268.
5. dTMP <=> dTDP. ATP + dTMP <=> ADP + dTDP (R02094, EC 2.7.4.9). Catalysed by dTMP kinase: Hden_1731.
6. dTDP <=> dTTP. ATP + dTDP <=> ADP + dTTP (R02093, EC 2.7.4.6). Catalysed by nucleoside-diphosphate kinase: Hden_2855.

Reaction sequence 17
1. IMP <=> Xanthosine 5'-phosphate. IMP + NAD+ + H2O <=> Xanthosine 5'-phosphate + NADH + H+ (R01130, EC 1.1.1.205). Catalysed by IMP dehydrogenase: Hden_0825.
2. Xanthosine 5'-phosphate <=> GMP. ATP + Xanthosine 5'-phosphate + Ammonia <=> AMP + Diphosphate + GMP (R01230, EC 6.3.5.2). Catalysed by GMP synthase (glutamine-hydrolysing): Hden_0831. Alternatively: ATP + Xanthosine 5'-phosphate + L-Glutamine + H2O <=> AMP + Diphosphate + GMP + L-Glutamate (R01231, EC 6.3.5.2). Catalysed by GMP synthase (glutamine-hydrolysing): Hden_0831.
3. GMP <=> GDP. ATP + GMP <=> ADP + GDP (R00332, EC 2.7.4.8). Catalysed by guanylate kinase: Hden_1706.
4. GDP <=> GTP. ATP + GDP <=> ADP + GTP (R00330, EC 2.7.4.6). Catalysed by nucleoside-diphosphate kinase: Hden_2855.

Reaction sequence 18
1. UMP <=> UDP. ATP + UMP <=> ADP + UDP (R00158, EC 2.7.4.22). Catalysed by uridylate kinase: Hden_1916.
2. UDP <=> UTP. ATP + UDP <=> ADP + UTP (R00156, EC 2.7.4.6). Catalysed by nucleoside-diphosphate kinase: Hden_2855.
3. UTP <=> CTP. ATP + UTP + Ammonia <=> ADP + Orthophosphate + CTP (R00571, EC 6.3.4.2). Catalysed by CTP synthase: Hden_1453. Alternatively: ATP + UTP + L-Glutamine + H2O <=> ADP + Orthophosphate + CTP + L-Glutamate (R00573, EC 6.3.4.2). Catalysed by CTP synthase: Hden_1453.
4. CTP <=> CDP. ATP + CDP <=> ADP + CTP (R00570, EC 2.7.4.6). Catalysed by nucleoside-diphosphate kinase: Hden_2855.

Reaction sequence 19
1. L-Aspartate <=> Iminoaspartate. L-Aspartate + Oxygen <=> Iminoaspartate + Hydrogen peroxide (R00481, EC 1.4.3.16). Catalysed by L-aspartate oxidase: Hden_1999.
2. Iminoaspartate <=> Quinolinate. Quinolinate + 2 H2O + Orthophosphate <=> Iminoaspartate + Glycerone phosphate (R04292, EC 2.5.1.72). Catalysed by quinolinate synthase: Hden_1998.
3. Quinolinate <=> Nicotinate D-ribonucleotide. Nicotinate D-ribonucleotide + Diphosphate + CO2 <=> Quinolinate + 5-Phospho-alpha-D-ribose 1-diphosphate (R03348, EC 2.4.2.19). Catalysed by nicotinate-nucleotide pyrophosphorylase (carboxylating): Hden_2000.
4. Nicotinate D-ribonucleotide <=> Deamino-NAD+. ATP + Nicotinate D-ribonucleotide <=> Diphosphate + Deamino-NAD+ (R03005, EC 2.7.7.18). Catalysed by nicotinate-nucleotide adenylyltransferase: Hden_0208.
5. Deamino-NAD+ <=> NAD+. ATP + Deamino-NAD+ + Ammonia <=> AMP + Diphosphate + NAD+ (R00189, EC 6.3.1.5). Catalysed by NAD+ synthase: Hden_1840.

Reaction sequence 20
1. D-Fructose 6-phosphate + D-Glyceraldehyde 3-phosphate <=> D-Erythrose 4-phosphate + D-Xylulose 5-phosphate (R01067, EC 2.2.1.1). Catalysed by transketolase: Hden_1622.
2. D-Erythrose 4-phosphate + D-Fructose 6-phosphate <=> Sedoheptulose 7-phosphate + D-Glyceraldehyde 3-phosphate. Sedoheptulose 7-phosphate + D-Glyceraldehyde 3-phosphate <=> D-Erythrose 4-phosphate + D-Fructose 6-phosphate (R08575, EC 2.2.1.2). Catalysed by transaldolase: Hden_3221.
3. Sedoheptulose 7-phosphate + D-Glyceraldehyde 3-phosphate <=> D-Ribose 5-phosphate + D-Xylulose 5-phosphate (R01641, EC 2.2.1.1). Catalysed by transketolase: Hden_1622.
4. D-Xylulose 5-phosphate <=> D-Ribulose 5-phosphate. D-Ribulose 5-phosphate <=> D-Xylulose 5-phosphate (R01529, EC 5.1.3.1). Catalysed by ribulose-phosphate 3-epimerase: Hden_3129.
5. D-Ribulose 5-phosphate <=> D-Ribose 5-phosphate. D-Ribose 5-phosphate <=> D-Ribulose 5-phosphate (R01056, EC 5.3.1.6). Catalysed by ribose 5-phosphate isomerase A: Hden_1847.

Reaction sequence 21
1. Pantothenate <=> D-4'-Phosphopantothenate. ATP + Pantothenate <=> ADP + D-4'-Phosphopantothenate (R03018, EC 2.7.1.33). Catalysed by type I pantothenate kinase: Hden_3286.
2. D-4'-Phosphopantothenate <=> (R)-4'-Phosphopantothenoyl-L-cysteine. CTP + D-4'-Phosphopantothenate + L-Cysteine <=> CMP + Diphosphate + (R)-4'-Phosphopantothenoyl-L-cysteine (R04231, EC 6.3.2.5). Catalysed by phosphopantothenoylcysteine decarboxylase / phosphopantothenate---cysteine ligase: Hden_3514.
3. (R)-4'-Phosphopantothenoyl-L-cysteine <=> Pantetheine 4'-phosphate. (R)-4'-Phosphopantothenoyl-L-cysteine <=> Pantetheine 4'-phosphate + CO2 (R03269, EC 4.1.1.36). Catalysed by phosphopantothenoylcysteine decarboxylase / phosphopantothenate---cysteine ligase: Hden_3514.
4. Pantetheine 4'-phosphate <=> Dephospho-CoA. ATP + Pantetheine 4'-phosphate <=> Diphosphate + Dephospho-CoA (R03035, EC 2.7.7.3). Catalysed by pantetheine-phosphate adenylyltransferase: Hden_2174.
5. Dephospho-CoA <=> CoA. ATP + Dephospho-CoA <=> ADP + CoA (R00130, EC 2.7.1.24). Catalysed by dephospho-CoA kinase: Hden_3271.

Reaction sequence 22
1. Pimeloyl-[acyl-carrier protein] <=> 8-Amino-7-oxononanoate. Pimeloyl-[acyl-carrier protein] + L-Alanine <=> 8-Amino-7-oxononanoate + Acyl-carrier protein + CO2 (R10124, EC 2.3.1.47). Catalysed by 8-amino-7-oxononanoate synthase: Hden_3194.
2. New starting compound: Pimeloyl-CoA <=> 8-Amino-7-oxononanoate. Pimeloyl-CoA + L-Alanine <=> 8-Amino-7-oxononanoate + CoA + CO2 (R03210, EC 2.3.1.47). Catalysed by 8-amino-7-oxononanoate synthase: Hden_3194.
3. 8-Amino-7-oxononanoate <=> 7,8-Diaminononanoate. S-Adenosyl-L-methionine + 8-Amino-7-oxononanoate <=> S-Adenosyl-4-methylthio-2-oxobutanoate + 7,8-Diaminononanoate (R03231, EC 2.6.1.62). Catalysed by adenosylmethionine---8-amino-7-oxononanoate aminotransferase: Hden_3196.
4. 7,8-Diaminononanoate <=> Dethiobiotin. ATP + 7,8-Diaminononanoate + CO2 <=> ADP + Orthophosphate + Dethiobiotin (R03182, EC 6.3.3.3). Catalysed by dethiobiotin synthetase: Hden_3195.
5. Dethiobiotin <=> Biotin. Dethiobiotin + Sulfur donor + 2 S-Adenosyl-L-methionine + 2 e- + 2 H+ <=> Biotin + 2 L-Methionine + 2 5'-Deoxyadenosine (R01078, EC 2.8.1.6). Catalysed by biotin synthase: Hden_1773, Hden_3193.

Reaction sequence 23
1. Nitrate <=> Nitrite. Nitrite + Acceptor + H2O <=> Nitrate + Reduced acceptor (R00798, EC 1.7.99.-). Catalysed by nitrate reductase / nitrite oxidoreductase, alpha subunit: Hden_0926; nitrate reductase / nitrite oxidoreductase, beta subunit: Hden_0927; assimilatory nitrate reductase catalytic subunit: Hden_2953; nitrate reductase gamma subunit: Hden_0929.
2. Nitrite <=> Nitric oxide. Nitric oxide + H2O + Ferricytochrome c <=> Nitrite + Ferrocytochrome c + H+ (R00783, EC 1.7.2.1). Catalysed by nitrite reductase (NO-forming): Hden_0591. Alternatively: Nitric oxide + H2O + Oxidized azurin <=> Nitrite + Reduced azurin + H+ (R00785, EC 1.7.2.1). Catalysed by nitrite reductase (NO-forming): Hden_0591.
3. Nitric oxide <=> Nitrous oxide. 2 Nitric oxide + 2 Ferrocytochrome c + 2 H+ <=> Nitrous oxide + 2 Ferricytochrome c + H2O (R00294, EC 1.7.2.5). Catalysed by nitric oxide reductase subunit C: Hden_0581; nitric oxide reductase subunit B: Hden_0582.
4. Nitrous oxide <=> Nitrogen. Nitrogen + 2 Ferricytochrome c + H2O <=> Nitrous oxide + 2 Ferrocytochrome c + 2 H+ (R02804, EC 1.7.2.4). Catalysed by nitrous-oxide reductase: Hden_1882.

Reaction sequence 24
1. GTP <=> (8S)-3',8-Cyclo-7,8-dihydroguanosine 5'-triphosphate. GTP + S-Adenosyl-L-methionine + Reduced acceptor <=> (8S)-3',8-Cyclo-7,8-dihydroguanosine 5'-triphosphate + 5'-Deoxyadenosine + L-Methionine + Acceptor (R09394, EC 4.1.99.22). Catalysed by GTP 3',8-cyclase: Hden_2752.
2. (8S)-3',8-Cyclo-7,8-dihydroguanosine 5'-triphosphate <=> Precursor Z. (8S)-3',8-Cyclo-7,8-dihydroguanosine 5'-triphosphate + H2O <=> Precursor Z + Diphosphate (R11372, EC 4.6.1.17). Catalysed by cyclic pyranopterin monophosphate synthase: Hden_1440.
3. Precursor Z <=> Molybdopterin. Precursor Z + 2 Thiocarboxy-[sulfur-carrier protein] <=> Molybdopterin + 2 Sulfur-carrier protein (R09395, EC 2.8.1.12). Catalysed by molybdopterin synthase catalytic subunit: Hden_2015.
4. Molybdopterin <=> Adenylated molybdopterin. ATP + Molybdopterin <=> Diphosphate + Adenylated molybdopterin (R09726, EC 2.7.7.75). Catalysed by molybdopterin adenylyltransferase: Hden_2874.
5. Adenylated molybdopterin <=> Molybdoenzyme molybdenum cofactor. Adenylated molybdopterin + Molybdate <=> Molybdoenzyme molybdenum cofactor + AMP + H2O (R09735, EC 2.10.1.1). Catalysed by molybdopterin molybdotransferase: Hden_1439.

Reaction sequence 25
1. IMP <=> N6-(1,2-Dicarboxyethyl)-AMP. GTP + IMP + L-Aspartate <=> GDP + Orthophosphate + N6-(1,2-Dicarboxyethyl)-AMP (R01135, EC 6.3.4.4). Catalysed by adenylosuccinate synthase: Hden_2405.
2. N6-(1,2-Dicarboxyethyl)-AMP <=> AMP. N6-(1,2-Dicarboxyethyl)-AMP <=> Fumarate + AMP (R01083, EC 4.3.2.2). Catalysed by adenylosuccinate lyase: Hden_2092.
3. AMP <=> ADP. ATP + AMP <=> 2 ADP (R00127, EC 2.7.4.3). Catalysed by adenylate kinase: Hden_1038.
4. ADP <=> ATP. ATP + NDP <=> ADP + Nucleoside triphosphate (R00331, EC 2.7.4.6). Catalysed by nucleoside-diphosphate kinase: Hden_2855.

Reaction sequence 26
1. Tetrahydrofolate <=> 5,10-Methylenetetrahydrofolate. 5,10-Methylenetetrahydrofolate + Glycine + H2O <=> Tetrahydrofolate + L-Serine (R00945, EC 2.1.2.1). Catalysed by glycine hydroxymethyltransferase: Hden_0960.
2. 5,10-Methylenetetrahydrofolate <=> 5,10-Methenyltetrahydrofolate. 5,10-Methylenetetrahydrofolate + NADP+ <=> 5,10-Methenyltetrahydrofolate + NADPH (R01220, EC 1.5.1.5). Catalysed by methylenetetrahydrofolate dehydrogenase (NADP+) / methenyltetrahydrofolate cyclohydrolase: Hden_0103, Hden_3211.
3. 5,10-Methenyltetrahydrofolate <=> 10-Formyltetrahydrofolate. 5,10-Methenyltetrahydrofolate + H2O <=> 10-Formyltetrahydrofolate + H+ (R01655, EC 3.5.4.9). Catalysed by methylenetetrahydrofolate dehydrogenase (NADP+) / methenyltetrahydrofolate cyclohydrolase: Hden_0103, Hden_3211.
4. 10-Formyltetrahydrofolate <=> Tetrahydrofolate. Tetrahydrofolate + Formate + ATP <=> ADP + Orthophosphate + 10-Formyltetrahydrofolate (R00943, EC 6.3.4.3). Catalysed by formate--tetrahydrofolate ligase: Hden_0104, Hden_3136.

Reaction sequence 27
1. Glycine + Lipoylprotein <=> [Protein]-S8-aminomethyldihydrolipoyllysine + CO2 (R03425, EC 1.4.4.2). Catalysed by glycine cleavage system P protein (glycine dehydrogenase): Hden_2792.
2. [Protein]-S8-aminomethyldihydrolipoyllysine + Tetrahydrofolate <=> Dihydrolipoylprotein + 5,10-Methylenetetrahydrofolate + Ammonia (R04125, EC 2.1.2.10). Catalysed by glycine cleavage system T protein (aminomethyltransferase): Hden_0085, Hden_2794.
3. Dihydrolipoylprotein <=> Lipoylprotein. Dihydrolipoylprotein + NAD+ <=> Lipoylprotein + NADH + H+ (R03815, EC 1.8.1.4). Catalysed by dihydrolipoyl dehydrogenase: Hden_0791, Hden_0896, Hden_1300, Hden_3225.
4. From the substrate of step 2: Glycine + Tetrahydrofolate <=> Ammonia + 5,10-Methylenetetrahydrofolate. Glycine + Tetrahydrofolate + NAD+ <=> 5,10-Methylenetetrahydrofolate + Ammonia + CO2 + NADH + H+ (R01221, EC 1.4.1.27). Catalysed by glycine cleavage system P protein (glycine dehydrogenase): Hden_2792; dihydrolipoyl dehydrogenase: Hden_0791, Hden_0896, Hden_1300, Hden_3225; glycine cleavage system T protein (aminomethyltransferase): Hden_0085, Hden_2794; glycine cleavage system H protein: Hden_0696, Hden_1299, Hden_2793.

Reaction sequence 28
1. 3-Methyl-2-oxobutanoic acid + Acetyl-CoA <=> alpha-Isopropylmalate. alpha-Isopropylmalate + CoA <=> Acetyl-CoA + 3-Methyl-2-oxobutanoic acid + H2O (R01213, EC 2.3.3.13). Catalysed by 2-isopropylmalate synthase: Hden_1397, Hden_2072.
2. alpha-Isopropylmalate => (2R,3S)-3-Isopropylmalate. alpha-Isopropylmalate <=> 2-Isopropylmaleate + H2O (R03968, EC 4.2.1.33). Catalysed by 3-isopropylmalate/(R)-2-methylmalate dehydratase large subunit: Hden_3369; 3-isopropylmalate/(R)-2-methylmalate dehydratase small subunit: Hden_3363. Then: (2R,3S)-3-Isopropylmalate <=> 2-Isopropylmaleate + H2O (R04001, EC 4.2.1.33). Catalysed by 3-isopropylmalate/(R)-2-methylmalate dehydratase large subunit: Hden_3369; 3-isopropylmalate/(R)-2-methylmalate dehydratase small subunit: Hden_3363.
3. (2R,3S)-3-Isopropylmalate <=> 4-Methyl-2-oxopentanoate. (2R,3S)-3-Isopropylmalate + NAD+ <=> (2S)-2-Isopropyl-3-oxosuccinate + NADH + H+ (R04426, EC 1.1.1.85). Catalysed by 3-isopropylmalate dehydrogenase: Hden_3323. Then: 4-Methyl-2-oxopentanoate + CO2 <=> (2S)-2-Isopropyl-3-oxosuccinate (R01652). Non-enzymatic.

Reaction sequence 29 (genes listed for only part of it)
1. Acetyl-CoA <=> Malonyl-CoA. ATP + Acetyl-CoA + HCO3- <=> ADP + Orthophosphate + Malonyl-CoA (R00742, EC 6.4.1.2). Catalysed by acetyl-CoA carboxylase, biotin carboxylase subunit: Hden_0837; acetyl-CoA carboxylase carboxyl transferase subunit alpha: Hden_3176; acetyl-CoA carboxylase carboxyl transferase subunit beta: Hden_2317; acetyl-CoA carboxylase biotin carboxyl carrier protein: Hden_0838.
2. Malonyl-CoA <=> Malonyl-[acyl-carrier protein]. Malonyl-CoA + Acyl-carrier protein <=> CoA + Malonyl-[acyl-carrier protein] (R01626, EC 2.3.1.39). Catalysed by [acyl-carrier-protein] S-malonyltransferase: Hden_1712.
3. From the substrate of step 1: Acetyl-CoA <=> Acetyl-[acyl-carrier protein]. Reaction R01624. No gene is listed for this step.
4. Acetyl-[acyl-carrier protein] + Malonyl-[acyl-carrier protein] <=> Acetoacetyl-[acp]. Reaction R04355 (Hden_3506, Hden_0554, Hden_0555, Hden_0557, Hden_0558, Hden_1709), as in step 1 of reaction sequence 1.
  Alternative to steps 3-4: Acetyl-CoA + Malonyl-[acyl-carrier protein] <=> Acetoacetyl-[acp]. Acetyl-CoA + Malonyl-[acyl-carrier protein] <=> Acetoacetyl-[acp] + CoA + CO2 (R10707, EC 2.3.1.180). Catalysed by 3-oxoacyl-[acyl-carrier-protein] synthase III: Hden_1292, Hden_3197.

Reaction sequence 30
1. Octanoyl-[acp] <=> [Lipoyl-carrier protein E2]-N6-octanoyl-L-lysine. Octanoyl-[acp] + Lipoyl-carrier protein E2 <=> [Lipoyl-carrier protein E2]-N6-octanoyl-L-lysine + Acyl-carrier protein (R12427, EC 2.3.1.181). Catalysed by lipoyl(octanoyl) transferase: Hden_2234.
2. [Lipoyl-carrier protein E2]-N6-octanoyl-L-lysine <=> Enzyme N6-(dihydrolipoyl)lysine. [Lipoyl-carrier protein E2]-N6-octanoyl-L-lysine + [Fe-S] cluster scaffold protein carrying a [4Fe-4S]2+ cluster + 2 S-Adenosyl-L-methionine + 2 Reduced [2Fe-2S] ferredoxin + 8 H+ <=> Enzyme N6-(dihydrolipoyl)lysine + [Fe-S] cluster scaffold protein + 2 Hydrogen sulfide + 4 Fe2+ + 2 L-Methionine + 2 5'-Deoxyadenosine + 2 Oxidized [2Fe-2S] ferredoxin (R12423, EC 2.8.1.8). Catalysed by lipoyl synthase: Hden_2670.
3. From the substrate of step 1: Octanoyl-[acp] <=> [Glycine cleavage system H]-N6-octanoyl-L-lysine. Octanoyl-[acp] + Glycine cleavage system H <=> [Glycine cleavage system H]-N6-octanoyl-L-lysine + Acyl-carrier protein (R12428, EC 2.3.1.181). Catalysed by lipoyl(octanoyl) transferase: Hden_2234.
4. [Glycine cleavage system H]-N6-octanoyl-L-lysine <=> Dihydrolipoylprotein. [Glycine cleavage system H]-N6-octanoyl-L-lysine + [Fe-S] cluster scaffold protein carrying a [4Fe-4S]2+ cluster + 2 S-Adenosyl-L-methionine + 2 Reduced [2Fe-2S] ferredoxin + 8 H+ <=> Dihydrolipoylprotein + [Fe-S] cluster scaffold protein + 2 Hydrogen sulfide + 4 Fe2+ + 2 L-Methionine + 2 5'-Deoxyadenosine + 2 Oxidized [2Fe-2S] ferredoxin (R12424, EC 2.8.1.8). Catalysed by lipoyl synthase: Hden_2670.

Reaction sequence 31
1. UDP-N-acetyl-alpha-D-glucosamine <=> UDP-2-acetamido-2,6-dideoxy-beta-L-arabino-hexos-4-ulose. UDP-N-acetyl-alpha-D-glucosamine <=> UDP-2-acetamido-2,6-dideoxy-beta-L-arabino-hexos-4-ulose + H2O (R09697, EC 4.2.1.115). Catalysed by UDP-N-acetylglucosamine 4,6-dehydratase: Hden_0185.
2. UDP-2-acetamido-2,6-dideoxy-beta-L-arabino-hexos-4-ulose <=> UDP-2-acetamido-2,6-dideoxy-beta-L-lyxo-4-hexulose (R12553, EC 1.1.1.367). Catalysed by UDP-2-acetamido-2,6-beta-L-arabino-hexul-4-ose reductase: Hden_0186.
3. UDP-2-acetamido-2,6-dideoxy-beta-L-lyxo-4-hexulose <=> UDP-2-acetamido-2,6-dideoxy-beta-L-talose. UDP-2-acetamido-2,6-dideoxy-beta-L-lyxo-4-hexulose + NADPH + H+ <=> UDP-2-acetamido-2,6-dideoxy-beta-L-talose + NADP+ (R12552, EC 1.1.1.367). Catalysed by UDP-2-acetamido-2,6-beta-L-arabino-hexul-4-ose reductase: Hden_0186.
4. UDP-2-acetamido-2,6-dideoxy-beta-L-talose <=> UDP-N-acetyl-beta-L-fucosamine (R10676, EC 5.1.3.28). Catalysed by UDP-N-acetyl-L-fucosamine synthase: Hden_0187.

Reaction sequence 32
1. L-Glutamate <=> L-Glutamyl 5-phosphate. ATP + L-Glutamate <=> ADP + L-Glutamyl 5-phosphate (R00239, EC 2.7.2.11). Catalysed by glutamate 5-kinase: Hden_0206.
2. L-Glutamyl 5-phosphate <=> L-Glutamate 5-semialdehyde. L-Glutamate 5-semialdehyde + Orthophosphate + NADP+ <=> L-Glutamyl 5-phosphate + NADPH + H+ (R03313, EC 1.2.1.41). Catalysed by glutamate-5-semialdehyde dehydrogenase: Hden_0207.
3. L-Glutamate 5-semialdehyde <=> (S)-1-Pyrroline-5-carboxylate. L-Glutamate 5-semialdehyde <=> (S)-1-Pyrroline-5-carboxylate + H2O (R03314). Non-enzymatic.
4. (S)-1-Pyrroline-5-carboxylate <=> L-Proline. L-Proline + NADP+ <=> (S)-1-Pyrroline-5-carboxylate + NADPH + H+ (R01251, EC 1.5.1.2). Catalysed by pyrroline-5-carboxylate reductase: Hden_2500.

Reaction sequence 33
1. Propanoyl-CoA <=> (S)-Methylmalonyl-CoA. ATP + Propanoyl-CoA + HCO3- <=> ADP + Orthophosphate + (S)-Methylmalonyl-CoA (R01859, EC 6.4.1.3). Catalysed by propionyl-CoA carboxylase alpha subunit: Hden_2237; propionyl-CoA carboxylase beta subunit: Hden_1501.
2. (S)-Methylmalonyl-CoA <=> (R)-Methylmalonyl-CoA. (R)-Methylmalonyl-CoA <=> (S)-Methylmalonyl-CoA (R02765, EC 5.1.99.1). Catalysed by methylmalonyl-CoA/ethylmalonyl-CoA epimerase: Hden_1926.
3. (R)-Methylmalonyl-CoA <=> Succinyl-CoA (R00833, EC 5.4.99.2). Catalysed by methylmalonyl-CoA mutase: Hden_2554, Hden_2560.

Reaction sequence 34
1. alpha-D-Glucose <=> alpha-D-Glucose 6-phosphate. Polyphosphate + alpha-D-Glucose <=> Polyphosphate + alpha-D-Glucose 6-phosphate (R02189, EC 2.7.1.63). Catalysed by polyphosphate glucokinase: Hden_1360.
2. alpha-D-Glucose 6-phosphate <=> D-Glucose 1-phosphate. D-Glucose 1-phosphate <=> alpha-D-Glucose 6-phosphate (R00959, EC 5.4.2.2). Catalysed by phosphomannomutase / phosphoglucomutase: Hden_1865.

The pathway described above: Metabolic pathways - Hyphomicrobium denitrificans ATCC 51888
KEGG pathway hdn01100
